Atrazine degradation in Beutenbergia cavernae (strain ATCC BAA-8 / DSM 12333 / NBRC 16432)
Subsystem of Path2Models BMID000000141487, a genome-scale metabolic model of Beutenbergia cavernae (strain ATCC BAA-8 / DSM 12333 / NBRC 16432). It holds 5 reactions and 3 genes.
The model assigns no subsystems; reactions are grouped by the KEGG pathway of their KEGG reaction, so a group may be only a fragment of its pathway. Arrows are two-way because the pipeline did not curate directions.

- H2O + 4-amino-6-chloro-1,3,5-triazin-2-ol ⇌ 2 H(+) + ammelide + Cl(-) in the intracellular. 4-(ethylamino)-2-hydroxy-6-(isopropylamino)-1,3,5-triazine ethylaminohydrolase (EC 3.5.99.3), encoded by Bcav_1679.
- H2O + atrazine ⇌ H(+) + 4-ethylamino-6-isopropylamino-1,3,5-triazin-2-ol + Cl(-) in the intracellular. Atrazine chlorohydrolase (EC 3.8.1.8), no gene assigned.
- H(+) + 4-ethylamino-6-isopropylamino-1,3,5-triazin-2-ol + H2O ⇌ N-isopropylammelide + ethylamine in the intracellular. 4-(Ethylamino)-2-hydroxy-6-(isopropylamino)-1,3,5-triazine ethylaminohydrolase (EC 3.5.99.3), encoded by Bcav_1679.
- H(+) + N-isopropylammelide + H2O ⇌ cyanuric acid + isopropylaminium in the intracellular. N-Isopropylammelide isopropylaminohydrolase (EC 3.5.99.4), encoded by MetaCyc_GI1Z_1471_MONOMER.
- 3 H(+) + urea-1-carboxylate + H2O ⇌ 2 CO(2) + 2 NH4(+) in the intracellular. urea-1-carboxylate amidohydrolase (EC 3.5.1.54), encoded by MetaCyc_GI1Z_1394_MONOMER.